One subsystem of Genome-scale model of Yarrowia lipolytica W29 (yhong075-sketch/iyali26_gem), a genome-scale metabolic model of Yarrowia lipolytica: 15 reactions and 14 genes.

reaction | equation | compartment | EC | gene rule | PMID
L-tryptophan:oxygen 2,3-oxidoreductase (decyclizing) | oxygen + L-tryptophan => N-formyl-L-kynurenine | cytoplasm | 1.13.11.52 | YALI1_F33861g | -
N-formyl-L-kynurenine amidohydrolase | H2O + N-formyl-L-kynurenine => formate + L-kynurenine | cytoplasm | 3.5.1.9 | YALI1_E34072g | -
kynureninase | H2O + L-kynurenine => L-alanine + anthranilate | cytoplasm | 3.7.1.3 | COBRAProtein44 | -
kynurenine aminotransferase | pyruvate + L-kynurenine <=> L-alanine + kynurenic acid + H2O | cytoplasm | - | YALI1_E34072g | -
spontaneous kynurenic acid to quinaldic acid | kynurenic acid => quinaldic acid | cytoplasm | - | - | -
kynurenine 3-monooxygenase | H+_p+1 + NADPH + oxygen + L-kynurenine => H2O + NADP(+)_C21H28N7O17P3 + 3-hydroxy-L-kynurenine | cytoplasm | 1.14.13.9 | COBRAProtein459 | -
3-hydroxy-L-kynurenine hydrolase | H2O + 3-hydroxy-L-kynurenine => 3-hydroxyanthranilate + L-alanine | cytoplasm | 3.7.1.3 | COBRAProtein44 | -
3-hydroxyanthranilate 3,4-dioxygenase | oxygen + 3-hydroxyanthranilate => H+_p+1 + 2-amino-3-carboxymuconate-6-semialdehyde | cytoplasm | 1.13.11.6 | COBRAProtein46 | -
3-(indol-3-yl)pyruvate carboxy-lyase [(2-indol-3-yl)acetaldehyde-forming] | H+_p+1 + Indolepyruvate => CO2 + Indole-3-acetaldehyde | cytoplasm | 4.1.1.43, 4.1.1.74 | - | -
Indole-3-acetaldehyde:NAD+ oxidoreductase | H2O + NAD + Indole-3-acetaldehyde => NADH + indole-3-acetate | cytoplasm | 1.2.1.3, 1.2.1.5 | YALI1_B02194g or YALI1_C04093g or COBRAProtein147 or YALI1_F31215g | -
tryptophan transaminase | 2-oxoglutarate + L-tryptophan => L-glutamate + indole-3-pyruvate + H+_p+1 | cytoplasm | 2.6.1.27, 2.6.1.57 | YALI1_E24922g | -
tryptophanyl-tRNA synthetase | ATP + L-tryptophan + tRNA(Trp) => AMP + diphosphate + Trp-tRNA(Trp) | cytoplasm | 6.1.1.2 | YALI1_B12010g | -
tryptophanyl-tRNA synthetase | ATP + L-tryptophan + tRNA(Trp), mitchondrial => AMP + diphosphate + Trp-tRNA(Trp) | mitochondria | 6.1.1.2 | YALI1_C25598g | -
L-Tryptophan:2-oxoglutarate aminotransferase | 2-oxoglutarate + L-tryptophan => L-glutamate + Indolepyruvate | cytoplasm | 2.6.1.57 | YALI1_E24922g | -
Indole-3-acetamide amidohydrolase | H2O + (Indol-3-yl)acetamide => ammonium + indole-3-acetate | cytoplasm | 3.5.1.4 | YALI1_E41276g or YALI1_F21875g | -

Subsystem: Tryptophan metabolism